Murein Biosynthesis in an organism or community that the file does not name
Subsystem of SRR9220803.asm1 (Gibbons-Lab/2021_microbiome_course_data), a genome-scale metabolic model of an organism or community that the file does not name. It holds 11 reactions and 4 genes.
The model file names no subsystems; reactions are grouped by the subsystem or pathway that their identifiers have in BiGG, VMH, KEGG or MetaCyc, so a group may be only a fragment of its pathway.

- N-Acetyl-D-mannosamine + H2O + Phosphoenolpyruvate ⇌ N-Acetylneuraminate + Phosphate in the cytosol. N-Acetylneuraminate pyruvate-lyase (EC 2.5.1.56), no gene assigned. Rhea 19273, 19274; KEGG R01804; MetaNetX MNXR95297.
- 2 Undecaprenyl-diphospho-N-acetylmuramoyl-(N-acetylglucosamine)-L-ala-D-glu-meso-2,6-diaminopimeloyl-D-ala-D-ala [cytosol] → 2 H+ [cytosol] + Two linked disacharide pentapeptide murein units (uncrosslinked, middle of chain) [periplasm] + 2 Undecaprenyl diphosphate [cytosol]. Murein polymerizing transglycosylase, encoded by k141_0_42 or k141_14_80 or k141_19_3 or k141_5_39 or (k141_14_80 and k141_19_3) or (k141_14_80 and k141_5_39). MetaNetX MNXR143249.
- Two linked disacharide pentapeptide murein units (uncrosslinked, middle of chain) → D-Alanine + Two disacharide linked murein units, pentapeptide crosslinked tetrapeptide (A2pm->D-ala) (middle of chain) in the periplasm. Murein crosslinking transpeptidase 1A:(A2pm->D-ala) (periplasm), encoded by k141_0_42 or k141_19_3 or k141_5_39. MetaNetX MNXR101426.
- H2O + Two disacharide linked murein units, pentapeptide crosslinked tetrapeptide (A2pm->D-ala) (middle of chain) → D-Alanyl-D-alanine + Two disacharide linked murein units, tripeptide crosslinked tetrapeptide (A2pm->D-ala) (middle of chain) in the periplasm. Murein L,D-carboxypeptidase (murein5px4p) (periplasm) (EC 3.4.17.13), no gene assigned. MetaNetX MNXR143237.
- Two linked disacharide pentapeptide murein units (uncrosslinked, middle of chain) → D-Alanyl-D-alanine + Two disacharide linked murein units, pentapeptide corsslinked tripeptide (A2pm->A2pm) (middle of chain) in the periplasm. Murein crosslinking transpeptidase 1B:(A2pm->A2pm) (periplasm), encoded by k141_0_42 or k141_19_3 or k141_5_39. MetaNetX MNXR143204.
- H2O + Two disacharide linked murein units, pentapeptide corsslinked tripeptide (A2pm->A2pm) (middle of chain) → D-Alanyl-D-alanine + Two disacharide linked murein units, tripeptide crosslinked tripeptide (A2pm->A2pm) (middle of chain) in the periplasm. Murein L,D-carboxypeptidase (murein5px3p) (periplasm) (EC 3.4.17.13), no gene assigned. MetaNetX MNXR143241.
- H2O + Two linked disacharide pentapeptide murein units (uncrosslinked, middle of chain) → D-Alanine + Two linked disacharide pentapeptide and tetrapeptide murein units (uncrosslinked, middle of chain) in the periplasm. Murein D,D-carboxypeptidase (murein5p5p) (periplasm) (EC 3.4.16.4), no gene assigned. MetaNetX MNXR101431.
- H2O + Two linked disacharide pentapeptide and tetrapeptide murein units (uncrosslinked, middle of chain) → D-Alanine + Two linked disacharide tetrapeptide murein units (uncrosslinked, middle of chain) in the periplasm. Murein D,D-carboxypeptidase (murein5p4p) (periplasm) (EC 3.4.16.4), no gene assigned. MetaNetX MNXR143208.
- H2O + Two linked disacharide pentapeptide murein units (uncrosslinked, middle of chain) → D-Alanyl-D-alanine + Two linked disacharide pentapeptide and tripeptide murein units (uncrosslinked, middle of chain) in the periplasm. Murein L,D-carboxypeptidase (murein5p5p) (periplasm) (EC 3.4.17.13), no gene assigned. MetaNetX MNXR143239.
- H2O + Two linked disacharide pentapeptide and tripeptide murein units (uncrosslinked, middle of chain) → D-Alanine + Two linked disacharide tetrapeptide and tripeptide murein units (uncrosslinked, middle of chain) in the periplasm. Murein D,D-carboxypeptidase (murein5p3p) (periplasm) (EC 3.4.16.4), no gene assigned. MetaNetX MNXR143209.
- H2O + Two linked disacharide tetrapeptide and tripeptide murein units (uncrosslinked, middle of chain) → D-Alanine + Two linked disacharide tripeptide murein units (uncrosslinked, middle of chain) in the periplasm. Murein L,D-carboxypeptidase (murein4p3p) (periplasm) (EC 3.4.17.13), no gene assigned. MetaNetX MNXR143240.

Genes: k141_0_42, k141_19_3, k141_5_39, k141_14_80